# Pentose and glucuronate interconversions - Yersinia pestis A1122
KEGG pathway ypt00040
Organism: Yersinia pestis A1122 (Prokaryotes > Bacteria > Enterobacteria > Yersinia)
Genes are placed on KEGG's reference pathway by orthology. The organism may not use every step.
Class: Metabolism > Carbohydrate metabolism

Glucuronate degradation, glucuronate => pyruvate + glyceraldehyde-3P (module M00061, complete in this genome)
1) D-Glucuronate <=> D-Fructuronate (R01482, EC 5.3.1.12). Catalysed by glucuronate isomerase: A1122_02175.
2) D-Fructuronate <=> D-Mannonate. D-Mannonate + NAD+ <=> D-Fructuronate + NADH + H+ (R02454, EC 1.1.1.57). Catalysed by fructuronate reductase: A1122_20305.
3) D-Mannonate <=> 2-Dehydro-3-deoxy-D-gluconate. D-Mannonate <=> 2-Dehydro-3-deoxy-D-gluconate + H2O (R05606, EC 4.2.1.8). Catalysed by mannonate dehydratase: A1122_20310.
4) 2-Dehydro-3-deoxy-D-gluconate <=> 2-Dehydro-3-deoxy-6-phospho-D-gluconate. ATP + 2-Dehydro-3-deoxy-D-gluconate <=> ADP + 2-Dehydro-3-deoxy-6-phospho-D-gluconate (R01541, EC 2.7.1.45). Catalysed by 2-dehydro-3-deoxygluconokinase: A1122_05870.
5) 2-Dehydro-3-deoxy-6-phospho-D-gluconate <=> Pyruvate + D-Glyceraldehyde 3-phosphate. 2-Dehydro-3-deoxy-6-phospho-D-gluconate <=> D-Glyceraldehyde 3-phosphate + Pyruvate (R05605, EC 4.1.2.14). Catalysed by 2-dehydro-3-deoxyphosphogluconate aldolase / (4S)-4-hydroxy-2-oxoglutarate aldolase: A1122_15815.

Galacturonate degradation, bacteria, galacturonate => pyruvate + glyceraldehyde-3P (module M00631, complete in this genome)
1) D-Galacturonate <=> D-Tagaturonate (R01983, EC 5.3.1.12). Catalysed by glucuronate isomerase: A1122_02175.
2) D-Tagaturonate => D-Altronate. D-Altronate + NAD+ <=> D-Tagaturonate + NADH + H+ (R02555, EC 1.1.1.58). Catalysed by tagaturonate reductase: A1122_02170.
3) D-Altronate => 2-Dehydro-3-deoxy-D-gluconate. D-Altronate <=> 2-Dehydro-3-deoxy-D-gluconate + H2O (R01540, EC 4.2.1.7). Catalysed by altronate hydrolase: A1122_02165.
4) 2-Dehydro-3-deoxy-D-gluconate <=> 2-Dehydro-3-deoxy-6-phospho-D-gluconate. Reaction R01541 (A1122_05870), as in step 4 of module M00061.
5) 2-Dehydro-3-deoxy-6-phospho-D-gluconate <=> Pyruvate + D-Glyceraldehyde 3-phosphate. Reaction R05605 (A1122_15815), as in step 5 of module M00061.

Further reactions
UDP-glucose <=> UDP-glucuronate. UDP-glucose + H2O + 2 NAD+ <=> UDP-glucuronate + 2 NADH + 2 H+ (R00286, EC 1.1.1.22). Catalysed by UDPglucose 6-dehydrogenase: A1122_15280.
D-Xylulose <=> D-Xylulose 5-phosphate. ATP + D-Xylulose <=> ADP + D-Xylulose 5-phosphate (R01639, EC 2.7.1.17). Catalysed by xylulokinase: A1122_05635, A1122_20350.
Pectin => Pectate. Pectin + n H2O <=> n Methanol + Pectate (R02362, EC 3.1.1.11). Catalysed by pectinesterase: A1122_02980.
D-Glucose 1-phosphate => UDP-glucose. UTP + D-Glucose 1-phosphate <=> Diphosphate + UDP-glucose (R00289, EC 2.7.7.9). Catalysed by UTP--glucose-1-phosphate uridylyltransferase: A1122_18200, A1122_18205.
3-Dehydro-L-gulonate => 3-Dehydro-L-gulonate 6-phosphate. 3-Dehydro-L-gulonate + ATP <=> 3-Dehydro-L-gulonate 6-phosphate + ADP (R07127, EC 2.7.1.53). Catalysed by L-xylulokinase: A1122_09265.
L-Xylulose <=> L-Xylulose 5-phosphate. ATP + L-Xylulose <=> ADP + L-Xylulose 5-phosphate (R01901, EC 2.7.1.53). Catalysed by L-xylulokinase: A1122_09265.
L-Xylulose <=> L-Xylulose 1-phosphate. ATP + L-Xylulose <=> ADP + L-Xylulose 1-phosphate (R01902, EC 2.7.1.5). Catalysed by rhamnulokinase: rhaB (A1122_03490).
L-Xylulose 1-phosphate <=> Glycerone phosphate + Glycolaldehyde (R01785, EC 4.1.2.19). Catalysed by rhamnulose-1-phosphate aldolase: A1122_03500.
D-Xylose <=> D-Xylulose (R01432, EC 5.3.1.5). Catalysed by xylose isomerase: A1122_05640.
D-Xylulose <=> D-Lyxose (R01898, EC 5.3.1.15). Catalysed by D-lyxose ketol-isomerase: A1122_06020.
Pectate => 4-(4-Deoxy-alpha-D-gluc-4-enuronosyl)-D-galacturonate. Pectate <=> 4-(4-Deoxy-alpha-D-gluc-4-enuronosyl)-D-galacturonate + Pectate (R02361, EC 4.2.2.2, 4.2.2.9). Catalysed by pectate lyase: A1122_05850; pectate disaccharide-lyase: A1122_17265.
4-(4-Deoxy-alpha-D-gluc-4-enuronosyl)-D-galacturonate => 5-Dehydro-4-deoxy-D-glucuronate. 4-(4-Deoxy-alpha-D-gluc-4-enuronosyl)-D-galacturonate <=> 2 5-Dehydro-4-deoxy-D-glucuronate (R04382, EC 4.2.2.6). Catalysed by oligogalacturonide lyase: A1122_17315.
5-Dehydro-4-deoxy-D-glucuronate <=> (4S)-4,6-Dihydroxy-2,5-dioxohexanoate (R04383, EC 5.3.1.17). Catalysed by 4-deoxy-L-threo-5-hexosulose-uronate ketol-isomerase: A1122_17255.
Digalacturonate => 4-Deoxy-L-threo-hex-4-enopyranuronate. Digalacturonate <=> 4-Deoxy-L-threo-hex-4-enopyranuronate + D-Galacturonate (R13198, EC 4.2.2.6). Catalysed by oligogalacturonide lyase: A1122_17315.
4-Deoxy-L-threo-hex-4-enopyranuronate <=> 5-Dehydro-4-deoxy-D-glucuronate (R13196, EC 4.2.99.25). Catalysed by unsaturated pyranuronate lyase: A1122_17250.
2-Dehydro-3-deoxy-D-gluconate <=> (4S)-4,6-Dihydroxy-2,5-dioxohexanoate. 2-Dehydro-3-deoxy-D-gluconate + NAD+ <=> (4S)-4,6-Dihydroxy-2,5-dioxohexanoate + NADH + H+ (R01542, EC 1.1.1.127). Catalysed by 2-dehydro-3-deoxy-D-gluconate 5-dehydrogenase: A1122_17260, A1122_00845.
D-Ribulose 5-phosphate <=> D-Xylulose 5-phosphate (R01529, EC 5.1.3.1). Catalysed by ribulose-phosphate 3-epimerase: A1122_04370.
D-Ribulose <=> D-Ribulose 5-phosphate. ATP + D-Ribulose <=> ADP + D-Ribulose 5-phosphate (R01526, EC 2.7.1.16, 2.7.1.47). Catalysed by L-ribulokinase: A1122_14875; D-ribulokinase: A1122_07600.
L-Arabinose <=> L-Ribulose (R01761, EC 5.3.1.4). Catalysed by L-arabinose isomerase: A1122_14880.
L-Ribulose <=> L-Ribulose 5-phosphate. ATP + L-Ribulose <=> ADP + L-Ribulose 5-phosphate (R02439, EC 2.7.1.16). Catalysed by L-ribulokinase: A1122_14875.
L-Ribulose 5-phosphate <=> L-Xylulose 5-phosphate (R03244, EC 5.1.3.22). Catalysed by L-ribulose-5-phosphate 3-epimerase: A1122_09270.
L-Ribulose 5-phosphate <=> D-Xylulose 5-phosphate (R05850, EC 5.1.3.4). Catalysed by L-ribulose-5-phosphate 4-epimerase: araD (A1122_09305), araD (A1122_14995).
D-Arabitol <=> D-Xylulose. D-Arabitol + NAD+ <=> D-Xylulose + NADH + H+ (R05604, EC 1.1.1.11). Catalysed by D-arabinitol 4-dehydrogenase: A1122_14520.

Modules complete in this genome
Glucuronate degradation, glucuronate => pyruvate + glyceraldehyde-3P (M00061)
Galacturonate degradation, bacteria, galacturonate => pyruvate + glyceraldehyde-3P (M00631)
